Nucleotide metabolism - Escherichia coli O25b:K100:H4-ST131 EC958 (UPEC)
KEGG pathway ecos01232
Organism: Escherichia coli O25b:K100:H4-ST131 EC958 (UPEC) (Prokaryotes > Bacteria > Enterobacteria > Escherichia)
Derived from the reference map by orthology, which does not show that the pathway is active here.
Class: Pathway map

Deoxyribonucleotide biosynthesis, ADP/GDP/CDP/UDP => dATP/dGTP/dCTP/dUTP (module M00053, complete in this genome)
1. ADP => dADP. dADP + Thioredoxin disulfide + H2O <=> Thioredoxin + ADP (R02017, EC 1.17.4.1). Catalysed by ribonucleoside-diphosphate reductase alpha chain: nrdA (EC958_2571), nrdE (EC958_2940); ribonucleoside-diphosphate reductase beta chain: nrdB (EC958_2572), nrdF (EC958_2941).
2. dADP <=> dATP. ATP + dADP <=> ADP + dATP (R01137, EC 2.7.4.6). Catalysed by nucleoside-diphosphate kinase: EC958_2828.
3. New starting compound: GDP => dGDP. dGDP + Thioredoxin disulfide + H2O <=> GDP + Thioredoxin (R02019, EC 1.17.4.1). Catalysed by ribonucleoside-diphosphate reductase alpha chain: nrdA, nrdE; ribonucleoside-diphosphate reductase beta chain: nrdB, nrdF.
4. dGDP <=> dGTP. ATP + dGDP <=> ADP + dGTP (R01857, EC 2.7.4.6). Catalysed by nucleoside-diphosphate kinase: EC958_2828.
5. New starting compound: CDP => dCDP. dCDP + Thioredoxin disulfide + H2O <=> Thioredoxin + CDP (R02024, EC 1.17.4.1). Catalysed by ribonucleoside-diphosphate reductase alpha chain: nrdA, nrdE; ribonucleoside-diphosphate reductase beta chain: nrdB, nrdF.
6. dCDP <=> dCTP. ATP + dCDP <=> ADP + dCTP (R02326, EC 2.7.4.6). Catalysed by nucleoside-diphosphate kinase: EC958_2828.
7. New starting compound: UDP <=> dUDP. dUDP + Thioredoxin disulfide + H2O <=> Thioredoxin + UDP (R02018, EC 1.17.4.1). Catalysed by ribonucleoside-diphosphate reductase alpha chain: nrdA, nrdE; ribonucleoside-diphosphate reductase beta chain: nrdB, nrdF.
8. dUDP <=> dUTP. ATP + dUDP <=> ADP + dUTP (R02331, EC 2.7.4.6). Catalysed by nucleoside-diphosphate kinase: EC958_2828.

Pyrimidine deoxyribonucleotide biosynthesis, UDP => dTTP (module M00938, complete in this genome)
1. UDP <=> dUDP. Reaction R02018 (nrdA, nrdE, nrdB, nrdF), as in step 7 of module M00053.
2. dUDP <=> dUTP. Reaction R02331 (EC958_2828), as in step 8 of module M00053.
3. dUTP => dUMP. dUTP + H2O <=> dUMP + Diphosphate (R02100, EC 3.6.1.23). Catalysed by dUTP diphosphatase: EC958_4048.
4. dUMP => dTMP. dUMP + 5,10-Methylenetetrahydrofolate <=> Dihydrofolate + dTMP (R02101, EC 2.1.1.45). Catalysed by thymidylate synthase: thyA (EC958_5050).
5. dTMP => dTDP. ATP + dTMP <=> ADP + dTDP (R02094, EC 2.7.4.9). Catalysed by dTMP kinase: EC958_1294.
6. dTDP <=> dTTP. ATP + dTDP <=> ADP + dTTP (R02093, EC 2.7.4.6). Catalysed by nucleoside-diphosphate kinase: EC958_2828.

Guanine ribonucleotide biosynthesis, IMP => GDP,GTP (module M00050, complete in this genome)
1. IMP => Xanthosine 5'-phosphate. IMP + NAD+ + H2O <=> Xanthosine 5'-phosphate + NADH + H+ (R01130, EC 1.1.1.205). Catalysed by IMP dehydrogenase: guaB (EC958_2815).
2. Xanthosine 5'-phosphate => GMP. ATP + Xanthosine 5'-phosphate + Ammonia <=> AMP + Diphosphate + GMP (R01230, EC 6.3.5.2). Catalysed by GMP synthase (glutamine-hydrolysing): guaA (EC958_2814). Alternatively: ATP + Xanthosine 5'-phosphate + L-Glutamine + H2O <=> AMP + Diphosphate + GMP + L-Glutamate (R01231, EC 6.3.5.2). Catalysed by GMP synthase (glutamine-hydrolysing): guaA.
3. GMP <=> GDP. ATP + GMP <=> ADP + GDP (R00332, EC 2.7.4.8). Catalysed by guanylate kinase: EC958_4055.
4. GDP <=> GTP. ATP + GDP <=> ADP + GTP (R00330, EC 2.7.4.6). Catalysed by nucleoside-diphosphate kinase: EC958_2828.

Pyrimidine ribonucleotide biosynthesis, UMP => UDP/UTP,CDP/CTP (module M00052, complete in this genome)
1. UMP <=> UDP. ATP + UMP <=> ADP + UDP (R00158, EC 2.7.4.22). Catalysed by uridylate kinase: pyrH (EC958_0317).
2. UDP <=> UTP. ATP + UDP <=> ADP + UTP (R00156, EC 2.7.4.6). Catalysed by nucleoside-diphosphate kinase: EC958_2828.
3. UTP => CTP. ATP + UTP + Ammonia <=> ADP + Orthophosphate + CTP (R00571, EC 6.3.4.2). Catalysed by CTP synthase: pyrG (EC958_3049). Alternatively: ATP + UTP + L-Glutamine + H2O <=> ADP + Orthophosphate + CTP + L-Glutamate (R00573, EC 6.3.4.2). Catalysed by CTP synthase: pyrG.
4. CTP <=> CDP. ATP + CDP <=> ADP + CTP (R00570, EC 2.7.4.6). Catalysed by nucleoside-diphosphate kinase: EC958_2828.

Adenine ribonucleotide degradation, AMP => Urate (module M00958, complete in this genome)
1. AMP => IMP. Reaction R00181. No gene is listed for this step.
2. IMP => Inosine. IMP + H2O <=> Inosine + Orthophosphate (R01126, EC 3.1.3.5, 3.1.3.-). Catalysed by 5'-nucleotidase: nagD (EC958_0783); 5'/3'-nucleotidase: surE (EC958_3015); 5'-nucleotidase / UDP-sugar diphosphatase: ushA (EC958_0619); GMP/IMP 5'-nucleotidase: yrfG (EC958_3790).
3. From the substrate of step 1: AMP => Adenosine. AMP + H2O <=> Adenosine + Orthophosphate (R00183, EC 3.1.3.5). Catalysed by 5'-nucleotidase: nagD; 5'/3'-nucleotidase: surE; 5'-nucleotidase / UDP-sugar diphosphatase: ushA.
4. Adenosine => Inosine. Adenosine + H2O <=> Inosine + Ammonia (R01560, EC 3.5.4.4). Catalysed by adenosine deaminase: EC958_1844; purine-nucleoside/S-methyl-5'-thioadenosine phosphorylase / adenosine deaminase: yfiH (EC958_2897).
5. Inosine <=> Hypoxanthine. Inosine + Orthophosphate <=> Hypoxanthine + alpha-D-Ribose 1-phosphate (R01863, EC 2.4.2.1). Catalysed by purine-nucleoside phosphorylase: xapA (EC958_5019); purine-nucleoside phosphorylase: deoD (EC958_0114); purine-nucleoside/S-methyl-5'-thioadenosine phosphorylase / adenosine deaminase: yfiH; purine/pyrimidine-nucleoside phosphorylase: yaiE (EC958_0528).
6. Hypoxanthine => Xanthine. Hypoxanthine + NAD+ + H2O <=> Xanthine + NADH + H+ (R01768, EC 1.17.1.4). Catalysed by xanthine dehydrogenase molybdenum-binding subunit: EC958_3147; xanthine dehydrogenase FAD-binding subunit: ygeT (EC958_3148); xanthine dehydrogenase iron-sulfur-binding subunit: EC958_3149.
7. Xanthine => Urate. Xanthine + NAD+ + H2O <=> Urate + NADH + H+ (R02103, EC 1.17.1.4). Catalysed by xanthine dehydrogenase molybdenum-binding subunit: EC958_3147; xanthine dehydrogenase FAD-binding subunit: ygeT; xanthine dehydrogenase iron-sulfur-binding subunit: EC958_3149.

Adenine ribonucleotide biosynthesis, IMP => ADP,ATP (module M00049, complete in this genome)
1. IMP => N6-(1,2-Dicarboxyethyl)-AMP. GTP + IMP + L-Aspartate <=> GDP + Orthophosphate + N6-(1,2-Dicarboxyethyl)-AMP (R01135, EC 6.3.4.4). Catalysed by adenylosuccinate synthase: purA (EC958_4664).
2. N6-(1,2-Dicarboxyethyl)-AMP => AMP. N6-(1,2-Dicarboxyethyl)-AMP <=> Fumarate + AMP (R01083, EC 4.3.2.2). Catalysed by adenylosuccinate lyase: purB (EC958_1328).
3. AMP <=> ADP. ATP + AMP <=> 2 ADP (R00127, EC 2.7.4.3). Catalysed by adenylate kinase: EC958_0613.
4. ADP <=> ATP. ATP + NDP <=> ADP + Nucleoside triphosphate (R00331, EC 2.7.4.6). Catalysed by nucleoside-diphosphate kinase: EC958_2828.

Guanine ribonucleotide degradation, GMP => Urate (module M00959, complete in this genome)
1. GMP => Guanosine. GMP + H2O <=> Guanosine + Orthophosphate (R01227, EC 3.1.3.5, 3.1.3.-). Catalysed by 5'-nucleotidase: nagD; 5'/3'-nucleotidase: surE; 5'-nucleotidase / UDP-sugar diphosphatase: ushA; GMP/IMP 5'-nucleotidase: yrfG.
2. Guanosine <=> Guanine. Guanosine + Orthophosphate <=> Guanine + alpha-D-Ribose 1-phosphate (R02147, EC 2.4.2.1). Catalysed by purine-nucleoside phosphorylase: xapA; purine-nucleoside phosphorylase: deoD; purine-nucleoside/S-methyl-5'-thioadenosine phosphorylase / adenosine deaminase: yfiH; purine/pyrimidine-nucleoside phosphorylase: yaiE.
3. Guanine => Xanthine. Guanine + H2O <=> Xanthine + Ammonia (R01676, EC 3.5.4.3). Catalysed by guanine deaminase: ygfP (EC958_3164).
4. Xanthine => Urate. Reaction R02103 (EC958_3147, ygeT, EC958_3149), as in step 7 of module M00958.

Further reactions
- AMP => Adenine. AMP + H2O <=> Adenine + D-Ribose 5-phosphate (R00182, EC 3.2.2.4). Catalysed by AMP nucleosidase: EC958_2301; pyrimidine/purine-5'-nucleotide nucleosidase: ygdH (EC958_3064).
- Adenine <=> AMP. AMP + Diphosphate <=> Adenine + 5-Phospho-alpha-D-ribose 1-diphosphate (R00190, EC 2.4.2.7). Catalysed by adenine phosphoribosyltransferase: EC958_0608.
- Adenine => Hypoxanthine. Adenine + H2O <=> Hypoxanthine + Ammonia (R01244, EC 3.5.4.2). Catalysed by adenine deaminase: yicP (EC958_4141).
- Hypoxanthine => IMP. IMP + Diphosphate <=> Hypoxanthine + 5-Phospho-alpha-D-ribose 1-diphosphate (R01132, EC 2.4.2.8). Catalysed by hypoxanthine phosphoribosyltransferase: EC958_0267.
- GMP => IMP. IMP + Ammonia + NADP+ <=> GMP + NADPH + H+ (R01134, EC 1.7.1.7). Catalysed by GMP reductase: guaC (EC958_0244).
- dGTP => Deoxyguanosine. dGTP + H2O <=> Deoxyguanosine + Triphosphate (R01856, EC 3.1.5.1). Catalysed by dGTPase: EC958_0308.
- dGMP => Deoxyguanosine. dGMP + H2O <=> Deoxyguanosine + Orthophosphate (R01968, EC 3.1.3.5, 3.1.3.89). Catalysed by 5'-nucleotidase: nagD; 5'/3'-nucleotidase: surE; 5'-deoxynucleotidase: yfbR (EC958_2626); 5'-nucleotidase / UDP-sugar diphosphatase: ushA.
- Deoxyguanosine <=> Guanine. Deoxyguanosine + Orthophosphate <=> Guanine + 2-Deoxy-D-ribose 1-phosphate (R01969, EC 2.4.2.1). Catalysed by purine-nucleoside phosphorylase: xapA; purine-nucleoside phosphorylase: deoD.
- Guanine => GMP. GMP + Diphosphate <=> Guanine + 5-Phospho-alpha-D-ribose 1-diphosphate (R01229, EC 2.4.2.22, 2.4.2.8). Catalysed by hypoxanthine phosphoribosyltransferase: EC958_0267; xanthine phosphoribosyltransferase: gpt (EC958_0416).
- dGMP <=> dGDP. ATP + dGMP <=> ADP + dGDP (R02090, EC 2.7.4.8). Catalysed by guanylate kinase: EC958_4055.
- CMP => Cytosine. CMP + H2O <=> Cytosine + D-Ribose 5-phosphate (R00510, EC 3.2.2.10). Catalysed by pyrimidine/purine-5'-nucleotide nucleosidase: ygdH.
- Cytosine => Uracil. Cytosine + H2O <=> Uracil + Ammonia (R00974, EC 3.5.4.1). Catalysed by cytosine/creatinine deaminase: codA (EC958_0485).
- Uracil => UMP. UMP + Diphosphate <=> Uracil + 5-Phospho-alpha-D-ribose 1-diphosphate (R00966, EC 2.4.2.9). Catalysed by uracil phosphoribosyltransferase: EC958_2803.
- UMP => Uridine. UMP + H2O <=> Uridine + Orthophosphate (R00963, EC 3.1.3.5, 3.1.3.-). Catalysed by 5'-nucleotidase: nagD; 5'/3'-nucleotidase: surE; pyrimidine 5'-nucleotidase: yjjG (EC958_0102); 5'-nucleotidase / UDP-sugar diphosphatase: ushA.
- Uridine => UMP. ATP + Uridine <=> ADP + UMP (R00964, EC 2.7.1.48). Catalysed by uridine kinase: EC958_2406.
- UMP => Uracil. UMP + H2O <=> Uracil + D-Ribose 5-phosphate (R12955, EC 3.2.2.10). Catalysed by pyrimidine/purine-5'-nucleotide nucleosidase: ygdH.
- Uridine => UMP. GTP + Uridine <=> GDP + UMP (R00968, EC 2.7.1.48). Catalysed by uridine kinase: EC958_2406.
- Uridine => Uracil. Uridine + H2O <=> Uracil + D-Ribose (R01080, EC 3.2.2.8). Catalysed by pyrimidine-specific ribonucleoside hydrolase: ybeK (EC958_0769); ribosylpyrimidine nucleosidase: yeiK (EC958_2498); non-specific riboncleoside hydrolase: yaaF (EC958_0162).
- Uridine <=> Uracil. Uridine + Orthophosphate <=> Uracil + alpha-D-Ribose 1-phosphate (R01876, EC 2.4.2.2, 2.4.2.3). Catalysed by uridine phosphorylase: EC958_4307; purine/pyrimidine-nucleoside phosphorylase: yaiE.
- CMP => Cytidine. CMP + H2O <=> Cytidine + Orthophosphate (R00511, EC 3.1.3.5, 3.1.3.-). Catalysed by 5'-nucleotidase: nagD; 5'/3'-nucleotidase: surE; pyrimidine 5'-nucleotidase: yjjG; 5'-nucleotidase / UDP-sugar diphosphatase: ushA.
- Cytidine => CMP. ATP + Cytidine <=> ADP + CMP (R00513, EC 2.7.1.48). Catalysed by uridine kinase: EC958_2406.
- CMP <=> CDP. ATP + CMP <=> ADP + CDP (R00512, EC 2.7.4.25). Catalysed by CMP/dCMP kinase: EC958_1120.
- Cytidine => CMP. GTP + Cytidine <=> GDP + CMP (R00517, EC 2.7.1.48). Catalysed by uridine kinase: EC958_2406.
- Cytidine => Uridine. Cytidine + H2O <=> Uridine + Ammonia (R01878, EC 3.5.4.5). Catalysed by cytidine deaminase: EC958_2480.
- Cytidine => Cytosine. Cytidine + H2O <=> Cytosine + D-Ribose (R02137, EC 3.2.2.8). Catalysed by pyrimidine-specific ribonucleoside hydrolase: ybeK; ribosylpyrimidine nucleosidase: yeiK; non-specific riboncleoside hydrolase: yaaF.
- Cytidine <=> Cytosine. Cytidine + Orthophosphate <=> Cytosine + alpha-D-Ribose 1-phosphate (R02296, EC 2.4.2.2). Catalysed by purine/pyrimidine-nucleoside phosphorylase: yaiE.
- dCTP => dCMP. dCTP + H2O <=> dCMP + Diphosphate (R01668, EC 3.6.1.65). Catalysed by (d)CTP diphosphatase: nudG (EC958_1980).
- dUMP => dUDP. ATP + dUMP <=> ADP + dUDP (R02098, EC 2.7.4.9). Catalysed by dTMP kinase: EC958_1294.
- dUMP => Deoxyuridine. dUMP + H2O <=> Deoxyuridine + Orthophosphate (R02102, EC 3.1.3.5, 3.1.3.89, 3.1.3.-). Catalysed by 5'-nucleotidase: nagD; 5'/3'-nucleotidase: surE; 5'-deoxynucleotidase: yfbR; pyrimidine 5'-nucleotidase: yjjG; 5'-nucleotidase / UDP-sugar diphosphatase: ushA.
- Deoxyuridine => dUMP. ATP + Deoxyuridine <=> ADP + dUMP (R02099, EC 2.7.1.21). Catalysed by thymidine kinase: EC958_1512.
- dCMP => Deoxycytidine. dCMP + H2O <=> Deoxycytidine + Orthophosphate (R01664, EC 3.1.3.5, 3.1.3.89, 3.1.3.-). Catalysed by 5'-nucleotidase: nagD; 5'/3'-nucleotidase: surE; 5'-deoxynucleotidase: yfbR; pyrimidine 5'-nucleotidase: yjjG; 5'-nucleotidase / UDP-sugar diphosphatase: ushA.
- dCMP <=> dCDP. ATP + dCMP <=> ADP + dCDP (R01665, EC 2.7.4.25). Catalysed by CMP/dCMP kinase: EC958_1120.
- Deoxycytidine => Deoxyuridine. Deoxycytidine + H2O <=> Deoxyuridine + Ammonia (R02485, EC 3.5.4.5). Catalysed by cytidine deaminase: EC958_2480.
- dCTP => dUTP. dCTP + H2O <=> dUTP + Ammonia (R02325, EC 3.5.4.13). Catalysed by dCTP deaminase: EC958_2405.
- dTMP => Thymidine. dTMP + H2O <=> Thymidine + Orthophosphate (R01569, EC 3.1.3.5, 3.1.3.89, 3.1.3.-). Catalysed by 5'-nucleotidase: nagD; 5'/3'-nucleotidase: surE; 5'-deoxynucleotidase: yfbR; pyrimidine 5'-nucleotidase: yjjG; 5'-nucleotidase / UDP-sugar diphosphatase: ushA.
- Thymidine => dTMP. ATP + Thymidine <=> ADP + dTMP (R01567, EC 2.7.1.21). Catalysed by thymidine kinase: EC958_1512.
- dTMP => Thymine. dTMP + H2O <=> Thymine + 2-Deoxy-D-ribose 1-phosphate (R12956, EC 3.2.2.10). Catalysed by pyrimidine/purine-5'-nucleotide nucleosidase: ygdH.
- Thymidine <=> Thymine. Thymidine + Orthophosphate <=> Thymine + 2-Deoxy-D-ribose 1-phosphate (R01570, EC 2.4.2.2, 2.4.2.4). Catalysed by thymidine phosphorylase: deoA (EC958_0112); purine/pyrimidine-nucleoside phosphorylase: yaiE.
- dTTP => dTMP. dTTP + H2O <=> dTMP + Diphosphate (R11323, EC 3.6.1.9, 3.6.1.-). Catalysed by nucleoside triphosphate diphosphatase: mazG (EC958_3050); nucleoside triphosphate pyrophosphatase: yhdE (EC958_3639).
- Inosine <=> IMP. ATP + Inosine <=> ADP + IMP (R01131, EC 2.7.1.73). Catalysed by inosine kinase: EC958_0616.
- Adenosine <=> Adenine. Adenosine + Orthophosphate <=> Adenine + alpha-D-Ribose 1-phosphate (R01561, EC 2.4.2.1). Catalysed by purine-nucleoside phosphorylase: xapA; purine-nucleoside phosphorylase: deoD; purine-nucleoside/S-methyl-5'-thioadenosine phosphorylase / adenosine deaminase: yfiH; purine/pyrimidine-nucleoside phosphorylase: yaiE.
- Xanthine => Xanthosine 5'-phosphate. Xanthosine 5'-phosphate + Diphosphate <=> Xanthine + 5-Phospho-alpha-D-ribose 1-diphosphate (R02142, EC 2.4.2.22, 2.4.2.8). Catalysed by hypoxanthine phosphoribosyltransferase: EC958_0267; xanthine phosphoribosyltransferase: gpt.
- Xanthosine 5'-phosphate => Xanthosine. Xanthosine 5'-phosphate + H2O <=> Xanthosine + Orthophosphate (R02719, EC 3.1.3.5). Catalysed by 5'-nucleotidase: nagD; 5'/3'-nucleotidase: surE; 5'-nucleotidase / UDP-sugar diphosphatase: ushA.
- Xanthosine <=> Xanthine. Xanthosine + Orthophosphate <=> Xanthine + alpha-D-Ribose 1-phosphate (R02297, EC 2.4.2.1). Catalysed by purine-nucleoside phosphorylase: xapA; purine-nucleoside phosphorylase: deoD; purine/pyrimidine-nucleoside phosphorylase: yaiE.
- ATP => AMP. ATP + H2O <=> AMP + Diphosphate (R00087, EC 3.6.1.9). Catalysed by nucleoside triphosphate diphosphatase: mazG.
- ATP => dATP. ATP + Formate <=> dATP + CO2 + H2O (R11634, EC 1.1.98.6). Catalysed by ribonucleoside-triphosphate reductase (formate): nrdD (EC958_4731).
- GTP => GMP. GTP + H2O <=> GMP + Diphosphate (R00426, EC 3.6.1.9). Catalysed by nucleoside triphosphate diphosphatase: mazG.
- GTP => dGTP. GTP + Formate <=> dGTP + CO2 + H2O (R11633, EC 1.1.98.6). Catalysed by ribonucleoside-triphosphate reductase (formate): nrdD.
- UTP => UMP. UTP + H2O <=> UMP + Diphosphate (R00662, EC 3.6.1.9, 3.6.1.-). Catalysed by nucleoside triphosphate diphosphatase: mazG; nucleoside triphosphate pyrophosphatase: yhdE; UTP pyrophosphatase: ygjP (EC958_3491).
- UTP => dUTP. UTP + Formate <=> dUTP + CO2 + H2O (R11635, EC 1.1.98.6). Catalysed by ribonucleoside-triphosphate reductase (formate): nrdD.
- CTP => CMP. CTP + H2O <=> CMP + Diphosphate (R00515, EC 3.6.1.65, 3.6.1.9, 3.6.1.-). Catalysed by nucleoside triphosphate diphosphatase: mazG; nucleoside triphosphate pyrophosphatase: yhdE; (d)CTP diphosphatase: nudG.
- CTP => dCTP. CTP + Formate <=> dCTP + CO2 + H2O (R11636, EC 1.1.98.6). Catalysed by ribonucleoside-triphosphate reductase (formate): nrdD.
- Guanosine <=> GMP. ATP + Guanosine <=> ADP + GMP (R01228, EC 2.7.1.73). Catalysed by inosine kinase: EC958_0616.
- XTP => Xanthosine 5'-phosphate. XTP + H2O <=> Xanthosine 5'-phosphate + Diphosphate (R02720, EC 3.6.1.66). Catalysed by XTP/dITP diphosphohydrolase: yggV (EC958_3240).
- dIDP <=> dITP. ATP + dIDP <=> ADP + dITP (R03530, EC 2.7.4.6). Catalysed by nucleoside-diphosphate kinase: EC958_2828.
- dITP => 2'-Deoxyinosine 5'-phosphate. dITP + H2O <=> 2'-Deoxyinosine 5'-phosphate + Diphosphate (R03531, EC 3.6.1.66). Catalysed by XTP/dITP diphosphohydrolase: yggV.
- 2'-Deoxyinosine 5'-phosphate => Deoxyinosine. 2'-Deoxyinosine 5'-phosphate + H2O <=> Deoxyinosine + Orthophosphate (R12958, EC 3.1.3.5, 3.1.3.89). Catalysed by 5'-nucleotidase: nagD; 5'/3'-nucleotidase: surE; 5'-deoxynucleotidase: yfbR; 5'-nucleotidase / UDP-sugar diphosphatase: ushA.
- Deoxyinosine <=> Hypoxanthine. Deoxyinosine + Orthophosphate <=> Hypoxanthine + 2-Deoxy-D-ribose 1-phosphate (R02748, EC 2.4.2.1). Catalysed by purine-nucleoside phosphorylase: xapA; purine-nucleoside phosphorylase: deoD.
- XTP => XDP. XTP + H2O <=> XDP + Orthophosphate (R12589, EC 3.6.1.73). Catalysed by inosine/xanthosine triphosphatase: yjjX (EC958_0125).
- ITP => IDP. ITP + H2O <=> IDP + Orthophosphate (R00719, EC 3.6.1.73). Catalysed by inosine/xanthosine triphosphatase: yjjX.
- IDP <=> ITP. ATP + IDP <=> ADP + ITP (R00722, EC 2.7.4.6). Catalysed by nucleoside-diphosphate kinase: EC958_2828.
- dAMP <=> dADP. ATP + dAMP <=> ADP + dADP (R01547, EC 2.7.4.3). Catalysed by adenylate kinase: EC958_0613.
- dAMP => Deoxyadenosine. dAMP + H2O <=> Deoxyadenosine + Orthophosphate (R02088, EC 3.1.3.5, 3.1.3.89). Catalysed by 5'-nucleotidase: nagD; 5'/3'-nucleotidase: surE; 5'-deoxynucleotidase: yfbR; 5'-nucleotidase / UDP-sugar diphosphatase: ushA.
- Deoxyadenosine => Deoxyinosine. Deoxyadenosine + H2O <=> Deoxyinosine + Ammonia (R02556, EC 3.5.4.4). Catalysed by adenosine deaminase: EC958_1844.
- Deoxyadenosine <=> Adenine. Deoxyadenosine + Orthophosphate <=> Adenine + 2-Deoxy-D-ribose 1-phosphate (R02557, EC 2.4.2.1). Catalysed by purine-nucleoside phosphorylase: xapA; purine-nucleoside phosphorylase: deoD.

Modules complete in this genome
- Adenine ribonucleotide biosynthesis, IMP => ADP,ATP (M00049)
- Guanine ribonucleotide biosynthesis, IMP => GDP,GTP (M00050)
- Pyrimidine ribonucleotide biosynthesis, UMP => UDP/UTP,CDP/CTP (M00052)
- Deoxyribonucleotide biosynthesis, ADP/GDP/CDP/UDP => dATP/dGTP/dCTP/dUTP (M00053)
- Pyrimidine deoxyribonucleotide biosynthesis, UDP => dTTP (M00938)
- Guanine ribonucleotide degradation, GMP => Urate (M00959)
- Adenine ribonucleotide degradation, AMP => Urate (M00958)
